A KEGG organism pathway
Organism: Caloranaerobacter azorensis (Prokaryotes > Bacteria > other Bacillota > Caloranaerobacter)
Projected from a reference pathway through KEGG orthologs, so not all of it need apply to this organism.

Reaction sequence 1
(1) D-Fructose 6-phosphate + D-Glyceraldehyde 3-phosphate <=> D-Erythrose 4-phosphate + D-Xylulose 5-phosphate (R01067, EC 2.2.1.1). Catalysed by transketolase: G3A45_06295, G3A45_06300, G3A45_10150, G3A45_10155.
(2) D-Erythrose 4-phosphate + D-Fructose 6-phosphate <=> Sedoheptulose 7-phosphate + D-Glyceraldehyde 3-phosphate. Sedoheptulose 7-phosphate + D-Glyceraldehyde 3-phosphate <=> D-Erythrose 4-phosphate + D-Fructose 6-phosphate (R08575, EC 2.2.1.2). Catalysed by transaldolase: fsa (G3A45_10590).
(3) Sedoheptulose 7-phosphate + D-Glyceraldehyde 3-phosphate <=> D-Ribose 5-phosphate + D-Xylulose 5-phosphate (R01641, EC 2.2.1.1). Catalysed by transketolase: G3A45_06295, G3A45_06300, G3A45_10150, G3A45_10155.
(4) D-Xylulose 5-phosphate <=> D-Ribulose 5-phosphate. D-Ribulose 5-phosphate <=> D-Xylulose 5-phosphate (R01529, EC 5.1.3.1). Catalysed by ribulose-phosphate 3-epimerase: G3A45_02345.
(5) D-Ribulose 5-phosphate <=> D-Ribose 5-phosphate. D-Ribose 5-phosphate <=> D-Ribulose 5-phosphate (R01056, EC 5.3.1.6). Catalysed by ribose 5-phosphate isomerase B: rpiB (G3A45_10490).

Reaction sequence 2
(1) Acetyl-CoA <=> Acetyl phosphate. Acetyl-CoA + Orthophosphate <=> CoA + Acetyl phosphate (R00230, EC 2.3.1.8). Catalysed by putative phosphotransacetylase: G3A45_05055.
(2) Acetyl phosphate <=> Acetate. ATP + Acetate <=> ADP + Acetyl phosphate (R00315, EC 2.7.2.1). Catalysed by acetate kinase: G3A45_02260.

Reaction sequence 3 (genes listed for only part of it)
(1) CO2 + D-Ribulose 1,5-bisphosphate <=> 3-Phospho-D-glycerate. Reaction R00024. No gene is listed for this step.
(2) 3-Phospho-D-glycerate <=> 3-Phospho-D-glyceroyl phosphate. ATP + 3-Phospho-D-glycerate <=> ADP + 3-Phospho-D-glyceroyl phosphate (R01512, EC 2.7.2.3). Catalysed by phosphoglycerate kinase: G3A45_03250.
(3) 3-Phospho-D-glyceroyl phosphate <=> D-Glyceraldehyde 3-phosphate. D-Glyceraldehyde 3-phosphate + Orthophosphate + NAD+ <=> 3-Phospho-D-glyceroyl phosphate + NADH + H+ (R01061, EC 1.2.1.12). Catalysed by glyceraldehyde 3-phosphate dehydrogenase (phosphorylating): gap (G3A45_03255).
(4) D-Glyceraldehyde 3-phosphate <=> Glycerone phosphate (R01015, EC 5.3.1.1). Catalysed by triosephosphate isomerase (TIM): G3A45_03245.
(5) D-Glyceraldehyde 3-phosphate + Glycerone phosphate <=> D-Fructose 1,6-bisphosphate. D-Fructose 1,6-bisphosphate <=> Glycerone phosphate + D-Glyceraldehyde 3-phosphate (R01068, EC 4.1.2.13). Catalysed by fructose-bisphosphate aldolase, class II: G3A45_10595.
(6) D-Fructose 1,6-bisphosphate <=> D-Fructose 6-phosphate. D-Fructose 1,6-bisphosphate + H2O <=> D-Fructose 6-phosphate + Orthophosphate (R00762, EC 3.1.3.11). Catalysed by fructose-1,6-bisphosphatase II: glpX (G3A45_10580), glpX (G3A45_10585).
(7) D-Fructose 6-phosphate + D-Glyceraldehyde 3-phosphate <=> D-Erythrose 4-phosphate + D-Xylulose 5-phosphate. Reaction R01067 (G3A45_06295, G3A45_06300, G3A45_10150, G3A45_10155), as in step 1 of reaction sequence 1.
(8) D-Erythrose 4-phosphate + Glycerone phosphate <=> Sedoheptulose 1,7-bisphosphate. Sedoheptulose 1,7-bisphosphate <=> Glycerone phosphate + D-Erythrose 4-phosphate (R01829, EC 4.1.2.13). Catalysed by fructose-bisphosphate aldolase, class II: G3A45_10595.
(9) From the product of step 7: D-Erythrose 4-phosphate + D-Fructose 6-phosphate <=> Sedoheptulose 7-phosphate + D-Glyceraldehyde 3-phosphate. Reaction R08575 (fsa), as in step 2 of reaction sequence 1.
(10) From the product of step 8: Sedoheptulose 1,7-bisphosphate <=> Sedoheptulose 7-phosphate. Reaction R01845. No gene is listed for this step.
(11) Sedoheptulose 7-phosphate + D-Glyceraldehyde 3-phosphate <=> D-Ribose 5-phosphate + D-Xylulose 5-phosphate. Reaction R01641 (G3A45_06295, G3A45_06300, G3A45_10150, G3A45_10155), as in step 3 of reaction sequence 1.
(12) D-Ribose 5-phosphate <=> D-Ribulose 5-phosphate. Reaction R01056 (rpiB), as in step 5 of reaction sequence 1.
(13) From the product of step 11: D-Xylulose 5-phosphate <=> D-Ribulose 5-phosphate. Reaction R01529 (G3A45_02345), as in step 4 of reaction sequence 1.
(14) D-Ribulose 5-phosphate <=> D-Ribulose 1,5-bisphosphate. Reaction R01523. No gene is listed for this step.

Reaction sequence 4 (genes listed for only part of it)
(1) beta-D-Glucose 6-phosphate <=> D-Glucono-1,5-lactone 6-phosphate. Reaction R02736 or R10907. No gene is listed for this step.
(2) D-Glucono-1,5-lactone 6-phosphate <=> 6-Phospho-D-gluconate. Reaction R02035. No gene is listed for this step.
(3) 6-Phospho-D-gluconate <=> D-Ribulose 5-phosphate. Reaction R01528 or R10221. No gene is listed for this step.
(4) D-Ribulose 5-phosphate <=> D-Xylulose 5-phosphate. Reaction R01529 (G3A45_02345), as in step 4 of reaction sequence 1.
(5) From the product of step 3: D-Ribulose 5-phosphate <=> D-Ribose 5-phosphate. Reaction R01056 (rpiB), as in step 5 of reaction sequence 1.
(6) D-Ribose 5-phosphate + D-Xylulose 5-phosphate <=> Sedoheptulose 7-phosphate + D-Glyceraldehyde 3-phosphate. Reaction R01641 (G3A45_06295, G3A45_06300, G3A45_10150, G3A45_10155), as in step 3 of reaction sequence 1.
(7) Sedoheptulose 7-phosphate + D-Glyceraldehyde 3-phosphate <=> D-Erythrose 4-phosphate + D-Fructose 6-phosphate. Reaction R08575 (fsa), as in step 2 of reaction sequence 1.
(8) D-Erythrose 4-phosphate + D-Xylulose 5-phosphate <=> D-Fructose 6-phosphate + D-Glyceraldehyde 3-phosphate. Reaction R01067 (G3A45_06295, G3A45_06300, G3A45_10150, G3A45_10155), as in step 1 of reaction sequence 1.
(9) D-Fructose 6-phosphate <=> alpha-D-Glucose 6-phosphate. alpha-D-Glucose 6-phosphate <=> D-Fructose 6-phosphate (R13199, EC 5.3.1.9). Catalysed by glucose-6-phosphate isomerase: G3A45_12520.
(10) alpha-D-Glucose 6-phosphate <=> beta-D-Glucose 6-phosphate (R02739, EC 5.3.1.9). Catalysed by glucose-6-phosphate isomerase: G3A45_12520.

Further reactions
* Acetyl-CoA <=> Malonyl-CoA. ATP + Acetyl-CoA + HCO3- <=> ADP + Orthophosphate + Malonyl-CoA (R00742, EC 6.4.1.2). Catalysed by acetyl-CoA carboxylase, biotin carboxylase subunit: G3A45_12575; acetyl-CoA carboxylase carboxyl transferase subunit alpha: G3A45_12585; acetyl-CoA carboxylase carboxyl transferase subunit beta: G3A45_12580; acetyl-CoA carboxylase biotin carboxyl carrier protein: accB (G3A45_12570).
* (S)-Methylmalonyl-CoA <=> (R)-Methylmalonyl-CoA. (R)-Methylmalonyl-CoA <=> (S)-Methylmalonyl-CoA (R02765, EC 5.1.99.1). Catalysed by methylmalonyl-CoA/ethylmalonyl-CoA epimerase: mce (G3A45_12745).
* (R)-Methylmalonyl-CoA <=> Succinyl-CoA (R00833, EC 5.4.99.2). Catalysed by methylmalonyl-CoA mutase, N-terminal domain: G3A45_12730; methylmalonyl-CoA mutase, C-terminal domain: G3A45_12735.
* Fumarate <=> (S)-Malate. (S)-Malate <=> Fumarate + H2O (R01082, EC 4.2.1.2). Catalysed by fumarate hydratase subunit alpha: G3A45_11240; fumarate hydratase subunit beta: G3A45_11235.
* Acetoacetyl-CoA <=> Acetyl-CoA. 2 Acetyl-CoA <=> CoA + Acetoacetyl-CoA (R00238, EC 2.3.1.9). Catalysed by acetyl-CoA C-acetyltransferase: G3A45_12600.
* Acetaldehyde <=> Acetyl-CoA. Acetaldehyde + CoA + NAD+ <=> Acetyl-CoA + NADH + H+ (R00228, EC 1.2.1.10). Catalysed by acetaldehyde dehydrogenase / alcohol dehydrogenase: adhE (G3A45_08610).
* Acetyl-CoA <=> Pyruvate. 2 Reduced ferredoxin + Acetyl-CoA + CO2 + 2 H+ <=> 2 Oxidized ferredoxin + Pyruvate + CoA (R01196, EC 1.2.7.1, 1.2.7.11). Catalysed by pyruvate ferredoxin oxidoreductase alpha subunit: porA (G3A45_11285); pyruvate ferredoxin oxidoreductase beta subunit: G3A45_11280; pyruvate ferredoxin oxidoreductase delta subunit: G3A45_11290; pyruvate ferredoxin oxidoreductase gamma subunit: G3A45_11295; 2-oxoglutarate/2-oxoacid ferredoxin oxidoreductase subunit alpha: G3A45_01210, G3A45_06960; 2-oxoglutarate/2-oxoacid ferredoxin oxidoreductase subunit beta: G3A45_01215, G3A45_06955.
* Pyruvate <=> Phosphoenolpyruvate. ATP + Pyruvate + H2O <=> AMP + Phosphoenolpyruvate + Orthophosphate (R00199, EC 2.7.9.2). Catalysed by pyruvate, water dikinase: ppsA (G3A45_05530).
* Succinyl-CoA <=> 2-Oxoglutarate. 2 Reduced ferredoxin + Succinyl-CoA + CO2 + 2 H+ <=> 2 Oxidized ferredoxin + 2-Oxoglutarate + CoA (R01197, EC 1.2.7.11, 1.2.7.3). Catalysed by 2-oxoglutarate/2-oxoacid ferredoxin oxidoreductase subunit alpha: G3A45_01210, G3A45_06960; 2-oxoglutarate/2-oxoacid ferredoxin oxidoreductase subunit beta: G3A45_01215, G3A45_06955; 2-oxoglutarate ferredoxin oxidoreductase subunit delta: G3A45_01205, G3A45_06965; 2-oxoglutarate ferredoxin oxidoreductase subunit gamma: G3A45_01220, G3A45_06950.
* (2S)-Ethylmalonyl-CoA <=> (2R)-Ethylmalonyl-CoA (R09979, EC 5.1.99.1). Catalysed by methylmalonyl-CoA/ethylmalonyl-CoA epimerase: mce.
* 2-Oxoglutarate <=> L-Glutamate. L-Glutamate + NADP+ + H2O <=> 2-Oxoglutarate + Ammonia + NADPH + H+ (R00248, EC 1.4.1.13). Catalysed by glutamate synthase (NADPH) small chain: G3A45_06885.
* Glycine <=> L-Serine. 5,10-Methylenetetrahydrofolate + Glycine + H2O <=> Tetrahydrofolate + L-Serine (R00945, EC 2.1.2.1). Catalysed by glycine hydroxymethyltransferase: G3A45_03855.
* D-Glycerate <=> 2-Phospho-D-glycerate. D-Glycerate + ATP <=> 2-Phospho-D-glycerate + ADP (R08572, EC 2.7.1.165). Catalysed by glycerate 2-kinase: G3A45_04250.
* 2-Phospho-D-glycerate <=> Phosphoenolpyruvate. 2-Phospho-D-glycerate <=> Phosphoenolpyruvate + H2O (R00658, EC 4.2.1.11). Catalysed by enolase 1/2/3: eno (G3A45_03235).
* (3S)-3-Hydroxyadipyl-CoA <=> 3-Oxoadipyl-CoA. (3S)-3-Hydroxyadipyl-CoA + NAD+ <=> 3-Oxoadipyl-CoA + NADH + H+ (R06941, EC 1.1.1.157). Catalysed by 3-hydroxybutyryl-CoA dehydrogenase: G3A45_12595.
* CO2 <=> CO. CO + H2O + 2 Oxidized ferredoxin <=> CO2 + 2 Reduced ferredoxin + 2 H+ (R07157, EC 1.2.7.4). Catalysed by anaerobic carbon-monoxide dehydrogenase iron sulfur subunit: G3A45_00245; anaerobic carbon-monoxide dehydrogenase catalytic subunit: cooS (G3A45_00240).
* Formate + Tetrahydrofolate <=> 10-Formyltetrahydrofolate. Tetrahydrofolate + Formate + ATP <=> ADP + Orthophosphate + 10-Formyltetrahydrofolate (R00943, EC 6.3.4.3). Catalysed by formate--tetrahydrofolate ligase: G3A45_08675.
* 10-Formyltetrahydrofolate <=> 5,10-Methenyltetrahydrofolate. 5,10-Methenyltetrahydrofolate + H2O <=> 10-Formyltetrahydrofolate + H+ (R01655, EC 3.5.4.9). Catalysed by methylenetetrahydrofolate dehydrogenase (NADP+) / methenyltetrahydrofolate cyclohydrolase: folD (G3A45_01010).
* 5,10-Methenyltetrahydrofolate <=> 5,10-Methylenetetrahydrofolate. 5,10-Methylenetetrahydrofolate + NADP+ <=> 5,10-Methenyltetrahydrofolate + NADPH (R01220, EC 1.5.1.5). Catalysed by methylenetetrahydrofolate dehydrogenase (NADP+) / methenyltetrahydrofolate cyclohydrolase: folD.
* L-Aspartate <=> 4-Phospho-L-aspartate. ATP + L-Aspartate <=> ADP + 4-Phospho-L-aspartate (R00480, EC 2.7.2.4). Catalysed by aspartate kinase: dapG (G3A45_01735).
* 4-Phospho-L-aspartate <=> L-Aspartate 4-semialdehyde. L-Aspartate 4-semialdehyde + Orthophosphate + NADP+ <=> 4-Phospho-L-aspartate + NADPH + H+ (R02291, EC 1.2.1.11). Catalysed by aspartate-semialdehyde dehydrogenase: G3A45_05300.
* Ascorbate <=> L-Ascorbate 6-phosphate. Protein N(pi)-phospho-L-histidine + Ascorbate <=> Protein histidine + L-Ascorbate 6-phosphate (R07671, EC 2.7.1.194). Catalysed by ascorbate PTS system EIIA or EIIAB component: G3A45_10100; ascorbate PTS system EIIB component: G3A45_10095, G3A45_10165; ascorbate PTS system EIIC component: G3A45_10090, G3A45_10160.
* D-Fructose 6-phosphate <=> D-Fructose 1,6-bisphosphate. ATP + D-Fructose 6-phosphate <=> ADP + D-Fructose 1,6-bisphosphate (R00756, EC 2.7.1.11). Catalysed by 6-phosphofructokinase 1: pfkA (G3A45_05960).
* Oxaloacetate <=> Phosphoenolpyruvate. ATP + Oxaloacetate <=> ADP + Phosphoenolpyruvate + CO2 (R00341, EC 4.1.1.49). Catalysed by phosphoenolpyruvate carboxykinase (ATP): G3A45_12315.
* Acetaldehyde <=> Acetate. Acetaldehyde + NAD+ + H2O <=> Acetate + NADH + H+ (R00710, EC 1.2.1.3). Catalysed by aldehyde dehydrogenase (NAD+): G3A45_08030.
* Succinate <=> Succinyl-CoA. Succinyl-CoA + Acetate <=> Acetyl-CoA + Succinate (R10343, EC 2.8.3.18). Catalysed by succinyl-CoA:acetate CoA-transferase: G3A45_12275.
* Pyruvate <=> Phosphoenolpyruvate. ATP + Pyruvate <=> ADP + Phosphoenolpyruvate (R00200, EC 2.7.1.40). Catalysed by pyruvate kinase: pyk (G3A45_05955).
* Pyruvate <=> Acetyl-CoA. Pyruvate + CoA + NAD+ <=> Acetyl-CoA + CO2 + NADH + H+ (R00209, EC 1.2.1.104). Catalysed by dihydrolipoyl dehydrogenase: lpdA (G3A45_09850).
* (S)-3-Hydroxybutanoyl-CoA <=> Acetoacetyl-CoA. (S)-3-Hydroxybutanoyl-CoA + NADP+ <=> Acetoacetyl-CoA + NADPH + H+ (R01976, EC 1.1.1.157). Catalysed by 3-hydroxybutyryl-CoA dehydrogenase: G3A45_12595.
* L-Glutamate <=> L-Glutamine. 2 L-Glutamate + NADP+ <=> L-Glutamine + 2-Oxoglutarate + NADPH + H+ (R00114, EC 1.4.1.13). Catalysed by glutamate synthase (NADPH) small chain: G3A45_06885.
* L-Glutamate <=> 2-Oxoglutarate. L-Glutamate + NAD+ + H2O <=> 2-Oxoglutarate + Ammonia + NADH + H+ (R00243, EC 1.4.1.2). Catalysed by glutamate dehydrogenase: G3A45_09130.
* 2-Oxoglutarate <=> Succinyl-CoA. 2-Oxoglutarate + CoA + NAD+ <=> Succinyl-CoA + CO2 + NADH + H+ (R08549, EC 1.2.1.105). Catalysed by dihydrolipoyl dehydrogenase: lpdA.
* L-Glutamyl-tRNA(Glu) <=> (S)-4-Amino-5-oxopentanoate. L-Glutamyl-tRNA(Glu) + NADPH + H+ <=> (S)-4-Amino-5-oxopentanoate + tRNA(Glu) + NADP+ (R04109, EC 1.2.1.70). Catalysed by glutamyl-tRNA reductase: G3A45_03380.
* (S)-4-Amino-5-oxopentanoate <=> 5-Aminolevulinate. 5-Aminolevulinate <=> (S)-4-Amino-5-oxopentanoate (R02272, EC 5.4.3.8). Catalysed by glutamate-1-semialdehyde 2,1-aminomutase: hemL (G3A45_03345).
* 5-Aminolevulinate <=> Porphobilinogen. 2 5-Aminolevulinate <=> Porphobilinogen + 2 H2O (R00036, EC 4.2.1.24). Catalysed by porphobilinogen synthase: hemB (G3A45_03350).
* Porphobilinogen <=> Hydroxymethylbilane. 4 Porphobilinogen + H2O <=> Hydroxymethylbilane + 4 Ammonia (R00084, EC 2.5.1.61). Catalysed by hydroxymethylbilane synthase: hemC (G3A45_03360).
* Hydroxymethylbilane <=> Uroporphyrinogen III. Hydroxymethylbilane <=> Uroporphyrinogen III + H2O (R03165, EC 4.2.1.75). Catalysed by uroporphyrinogen III methyltransferase / synthase: cobA (G3A45_03355).
* Uroporphyrinogen III <=> Precorrin 2. 2 S-Adenosyl-L-methionine + Uroporphyrinogen III <=> 2 S-Adenosyl-L-homocysteine + Precorrin 2 (R03194, EC 2.1.1.107). Catalysed by uroporphyrinogen III methyltransferase / synthase: cobA.
* Glycerone phosphate <=> Methylglyoxal. Glycerone phosphate <=> Methylglyoxal + Orthophosphate (R01016, EC 4.2.3.3). Catalysed by methylglyoxal synthase: mgsA (G3A45_04265).
* D-Ribose 5-phosphate <=> 5-Phospho-alpha-D-ribose 1-diphosphate. ATP + D-Ribose 5-phosphate <=> AMP + 5-Phospho-alpha-D-ribose 1-diphosphate (R01049, EC 2.7.6.1). Catalysed by ribose-phosphate pyrophosphokinase: G3A45_12635.
* Glutaconyl-1-CoA <=> Crotonoyl-CoA. Glutaconyl-1-CoA <=> Crotonoyl-CoA + CO2 (R03028, EC 1.3.8.6, 7.2.4.5). Catalysed by glutaconyl-CoA/methylmalonyl-CoA decarboxylase subunit gamma: G3A45_12760; glutaconyl-CoA/methylmalonyl-CoA decarboxylase subunit delta: G3A45_12755.
* L-Serine <=> O-Acetyl-L-serine. L-Serine + Acetyl-CoA <=> O-Acetyl-L-serine + CoA (R00586, EC 2.3.1.30). Catalysed by serine O-acetyltransferase: cysE (G3A45_07610).
* Hydrogen sulfide + O-Acetyl-L-serine <=> Acetate + L-Cysteine. O-Acetyl-L-serine + Hydrogen sulfide <=> L-Cysteine + Acetate (R00897, EC 2.5.1.47). Catalysed by cysteine synthase: cysK (G3A45_04105), G3A45_11485.
* L-Serine <=> 5,10-Methylenetetrahydromethanopterin. L-Serine + 5,6,7,8-Tetrahydromethanopterin <=> 5,10-Methylenetetrahydromethanopterin + Glycine + H2O (R09099, EC 2.1.2.1). Catalysed by glycine hydroxymethyltransferase: G3A45_03855.
* 2-Phospho-D-glycerate <=> 3-Phospho-D-glycerate (R01518, EC 5.4.2.12). Catalysed by 2,3-bisphosphoglycerate-independent phosphoglycerate mutase: G3A45_03240.
* alpha-D-Glucose 6-phosphate <=> beta-D-Fructose 6-phosphate (R02740, EC 5.3.1.9). Catalysed by glucose-6-phosphate isomerase: G3A45_12520.
* L-Aspartate 4-semialdehyde <=> (2S,4S)-4-Hydroxy-2,3,4,5-tetrahydrodipicolinate. L-Aspartate 4-semialdehyde + Pyruvate <=> (2S,4S)-4-Hydroxy-2,3,4,5-tetrahydrodipicolinate + H2O (R10147, EC 4.3.3.7). Catalysed by 4-hydroxy-tetrahydrodipicolinate synthase: G3A45_05310.
* Ammonia <=> L-Glutamine. ATP + L-Glutamate + Ammonia <=> ADP + Orthophosphate + L-Glutamine (R00253, EC 6.3.1.2). Catalysed by glutamine synthetase: glnA (G3A45_00190), glnA (G3A45_06390).
* 3'-Phosphoadenylyl sulfate <=> Adenylyl sulfate. 3'-Phosphoadenylyl sulfate + H2O <=> Adenylyl sulfate + Orthophosphate (R00508, EC 3.1.3.7). Catalysed by bifunctional oligoribonuclease and PAP phosphatase NrnA: G3A45_01780.
* Carbamoyl phosphate <=> Ammonia + CO2. ATP + Ammonia + HCO3- <=> ADP + Carbamoyl phosphate + H2O (R00150, EC 2.7.2.2). Catalysed by carbamate kinase: arcC (G3A45_12235).
* D-Glucose 1-phosphate <=> UDP-glucose. UTP + D-Glucose 1-phosphate <=> Diphosphate + UDP-glucose (R00289, EC 2.7.7.9). Catalysed by UTP--glucose-1-phosphate uridylyltransferase: galU (G3A45_09915).
* O-Phospho-L-serine <=> L-Serine. O-Phospho-L-serine + H2O <=> L-Serine + Orthophosphate (R00582, EC 3.1.3.3). Catalysed by phosphoserine phosphatase: G3A45_01230.
* Ethanol <=> Acetaldehyde. Ethanol + NAD+ <=> Acetaldehyde + NADH + H+ (R00754, EC 1.1.1.1). Catalysed by acetaldehyde dehydrogenase / alcohol dehydrogenase: adhE; alcohol dehydrogenase: yiaY (G3A45_08695).
* D-Fructose 1-phosphate <=> Glycerone phosphate. D-Fructose 1-phosphate <=> Glycerone phosphate + D-Glyceraldehyde (R02568, EC 4.1.2.13). Catalysed by fructose-bisphosphate aldolase, class II: G3A45_10595.
* beta-D-Glucose <=> beta-D-Glucose 6-phosphate. ATP + beta-D-Glucose <=> ADP + beta-D-Glucose 6-phosphate (R01600, EC 2.7.1.2). Catalysed by glucokinase: G3A45_06055.
* alpha-D-Glucose <=> alpha-D-Glucose 6-phosphate. ATP + alpha-D-Glucose <=> ADP + alpha-D-Glucose 6-phosphate (R01786, EC 2.7.1.2). Catalysed by glucokinase: G3A45_06055.
* D-Glucose 1-phosphate <=> alpha-D-Glucose 6-phosphate (R00959, EC 5.4.2.2). Catalysed by phosphoglucomutase: G3A45_09765.
* Butanal <=> Butanoyl-CoA. Butanal + CoA + NAD+ <=> Butanoyl-CoA + NADH + H+ (R01172, EC 1.2.1.10). Catalysed by acetaldehyde dehydrogenase / alcohol dehydrogenase: adhE.
* Butanoyl-CoA <=> Crotonoyl-CoA. Butanoyl-CoA + FAD <=> FADH2 + Crotonoyl-CoA (R01175, EC 1.3.8.1). Catalysed by butyryl-CoA dehydrogenase: G3A45_00360.
* L-Threonine <=> Glycine. L-Threonine <=> Glycine + Acetaldehyde (R00751, EC 4.1.2.48). Catalysed by threonine aldolase: ltaE (G3A45_03790).
* N-Succinyl-LL-2,6-diaminoheptanedioate <=> LL-2,6-Diaminoheptanedioate. N-Succinyl-LL-2,6-diaminoheptanedioate + H2O <=> Succinate + LL-2,6-Diaminoheptanedioate (R02734, EC 3.5.1.18). Catalysed by succinyl-diaminopimelate desuccinylase: pepV (G3A45_07970).
* LL-2,6-Diaminoheptanedioate <=> meso-2,6-Diaminoheptanedioate (R02735, EC 5.1.1.7). Catalysed by diaminopimelate epimerase: G3A45_02425.
* D-Fructose <=> D-Fructose 1-phosphate. Protein N(pi)-phospho-L-histidine + D-Fructose <=> Protein histidine + D-Fructose 1-phosphate (R03232, EC 2.7.1.202). Catalysed by fructose PTS system EIIA component: G3A45_04530, G3A45_10200; fructose PTS system EIIB component: G3A45_04525; fructose PTS system EIIBC or EIIC component: G3A45_04520.
* D-Allose 6-phosphate <=> D-Allulose 6-phosphate (R09030, EC 5.3.1.6). Catalysed by ribose 5-phosphate isomerase B: rpiB.
* 2,3,4,5-Tetrahydrodipicolinate <=> (2S,4S)-4-Hydroxy-2,3,4,5-tetrahydrodipicolinate. 2,3,4,5-Tetrahydrodipicolinate + NAD+ + H2O <=> (2S,4S)-4-Hydroxy-2,3,4,5-tetrahydrodipicolinate + NADH + H+ (R04198, EC 1.17.1.8). Catalysed by 4-hydroxy-tetrahydrodipicolinate reductase: G3A45_05315.
* 2,3,4,5-Tetrahydrodipicolinate <=> (2S,4S)-4-Hydroxy-2,3,4,5-tetrahydrodipicolinate. 2,3,4,5-Tetrahydrodipicolinate + NADP+ + H2O <=> (2S,4S)-4-Hydroxy-2,3,4,5-tetrahydrodipicolinate + NADPH + H+ (R04199, EC 1.17.1.8). Catalysed by 4-hydroxy-tetrahydrodipicolinate reductase: G3A45_05315.
* 2,3,4,5-Tetrahydrodipicolinate <=> N-Succinyl-2-L-amino-6-oxoheptanedioate. Succinyl-CoA + 2,3,4,5-Tetrahydrodipicolinate + H2O <=> CoA + N-Succinyl-2-L-amino-6-oxoheptanedioate (R04365, EC 2.3.1.117). Catalysed by 2,3,4,5-tetrahydropyridine-2,6-dicarboxylate N-succinyltransferase: dapD (G3A45_05320).
* Chloroacetaldehyde <=> Chloroacetic acid. Chloroacetaldehyde + NAD+ + H2O <=> Chloroacetic acid + NADH + H+ (R05286, EC 1.2.1.3). Catalysed by aldehyde dehydrogenase (NAD+): G3A45_08030.
* trans-3-Chloro-2-propene-1-ol <=> trans-3-Chloroallyl aldehyde. trans-3-Chloro-2-propene-1-ol + NAD+ <=> trans-3-Chloroallyl aldehyde + NADH + H+ (R05233, EC 1.1.1.1). Catalysed by acetaldehyde dehydrogenase / alcohol dehydrogenase: adhE; alcohol dehydrogenase: yiaY.
* trans-3-Chloroallyl aldehyde <=> trans-3-Chloroacrylic acid. trans-3-Chloroallyl aldehyde + H2O <=> trans-3-Chloroacrylic acid + 2 H+ (R05237, EC 1.2.1.3). Catalysed by aldehyde dehydrogenase (NAD+): G3A45_08030.
* cis-3-Chloro-2-propene-1-ol <=> cis-3-Chloroallyl aldehyde. cis-3-Chloro-2-propene-1-ol + NAD+ <=> cis-3-Chloroallyl aldehyde + NADH + H+ (R05234, EC 1.1.1.1). Catalysed by acetaldehyde dehydrogenase / alcohol dehydrogenase: adhE; alcohol dehydrogenase: yiaY.
* cis-3-Chloroallyl aldehyde <=> cis-3-Chloroacrylic acid. cis-3-Chloroallyl aldehyde + H2O <=> cis-3-Chloroacrylic acid + 2 H+ (R05238, EC 1.2.1.3). Catalysed by aldehyde dehydrogenase (NAD+): G3A45_08030.
* 1-Hydroxymethylnaphthalene <=> 1-Naphthaldehyde. 1-Hydroxymethylnaphthalene + NAD+ <=> 1-Naphthaldehyde + NADH + H+ (R06917, EC 1.1.1.1). Catalysed by acetaldehyde dehydrogenase / alcohol dehydrogenase: adhE; alcohol dehydrogenase: yiaY.
* (2-Naphthyl)methanol <=> 2-Naphthaldehyde. (2-Naphthyl)methanol + NAD+ <=> 2-Naphthaldehyde + NADH + H+ (R06927, EC 1.1.1.1). Catalysed by acetaldehyde dehydrogenase / alcohol dehydrogenase: adhE; alcohol dehydrogenase: yiaY.
* 3-Hydroxy-5-oxohexanoate <=> 3-Hydroxy-5-oxohexanoyl-CoA. 3-Hydroxy-5-oxohexanoate + Acetyl-CoA <=> 3-Hydroxy-5-oxohexanoyl-CoA + Acetate (R07832, EC 2.8.3.8). Catalysed by acetate CoA/acetoacetate CoA-transferase alpha subunit: atoD (G3A45_10465); acetate CoA/acetoacetate CoA-transferase beta subunit: G3A45_10460.
* 2,4-Diamino-6-nitrotoluene <=> 2,4-Diamino-6-hydroxylaminotoluene (R08034, EC 1.2.7.1, 1.2.7.4). Catalysed by pyruvate ferredoxin oxidoreductase alpha subunit: porA; pyruvate ferredoxin oxidoreductase beta subunit: G3A45_11280; pyruvate ferredoxin oxidoreductase delta subunit: G3A45_11290; pyruvate ferredoxin oxidoreductase gamma subunit: G3A45_11295; anaerobic carbon-monoxide dehydrogenase iron sulfur subunit: G3A45_00245; anaerobic carbon-monoxide dehydrogenase catalytic subunit: cooS.

The pathway described above: Microbial metabolism in diverse environments - Caloranaerobacter azorensis
KEGG pathway cazo01120
Class: Pathway map

Modules complete in this genome
* Pentose phosphate pathway, non-oxidative phase, fructose-6P => ribose-5P (M00007)
* Phosphate acetyltransferase-acetate kinase pathway, acetyl-CoA => acetate (M00579)
